One subsystem of AGORA2 Streptococcus pneumoniae SPAR27, a genome-scale metabolic model of Streptococcus pneumoniae SPAR27, version 2.01: 10 reactions and 15 genes.

1. 6-phospho-beta-galactosidase, EC 3.2.1.85
   H2O + Lactose 6-phosphate <-> 6-Phospho-D-galactose + D-glucose  (cytosol)

2. 6-phospho-beta-galactosidase, EC 3.2.1.85
   H2O + Lactose 6-phosphate <-> 6-Phospho-D-galactose + beta D-glucose  (cytosol)
   Genes: SPAR27_RS05650 or SPAR27_RS08770

3. galactose-6-phosphate isomerase, EC 5.3.1.26
   6-Phospho-D-galactose <-> D-Tagatose 6-phosphate  (cytosol)
   Genes: SPAR27_RS08805 or SPAR27_RS08800

4. b-galactosidase, EC 3.2.1.23
   H2O + Lactose -> D-Galactose + D-glucose  (cytosol)
   Genes: SPAR27_RS06350 or SPAR27_RS06345 or SPAR27_RS03855

5. Galactokinase, EC 2.7.1.6
   ATP + D-Galactose -> ADP + D-galactopyranose 1-phosphate + H+  (cytosol)
   Genes: SPAR27_RS11640

6. Galactose-1-Phosphate Uridylyltransferase, EC 2.7.7.10, 2.7.7.64
   D-galactopyranose 1-phosphate + H+ + UTP <-> Diphosphate + UDP-D-galactose(2-)  (cytosol)
   Genes: SPAR27_RS11535 or SPAR27_RS11635

7. UDPglucose 4-Epimerase, EC 5.1.3.2
   UDPglucose <-> UDP-D-galactose(2-)  (cytosol)
   Genes: SPAR27_RS10600 or SPAR27_RS11530 or SPAR27_RS11715

8. UDPglucose-Hexose-1-Phosphate Uridylyltransferase, EC 2.7.7.12
   D-galactopyranose 1-phosphate + UDPglucose <-> D-Glucose 1-phosphate + UDP-D-galactose(2-)  (cytosol)

9. UTP-Glucose-1-Phosphate Uridylyltransferase, EC 2.7.7.9
   D-Glucose 1-phosphate + H+ + UTP <-> Diphosphate + UDPglucose  (cytosol)
   Genes: SPAR27_RS13070

10. Tagatose-bisphosphate aldolase, EC 4.1.2.40
   D-Tagatose 1,6-biphosphate <-> Dihydroxyacetone phosphate + Glyceraldehyde 3-phosphate  (cytosol)
   Genes: SPAR27_RS08790

Genes: SPAR27_RS05650, SPAR27_RS08770, SPAR27_RS08805, SPAR27_RS08800, SPAR27_RS11640, SPAR27_RS11535, SPAR27_RS11635, SPAR27_RS13070, SPAR27_RS06350, SPAR27_RS06345, SPAR27_RS03855, SPAR27_RS08790, SPAR27_RS10600, SPAR27_RS11530, SPAR27_RS11715

Subsystem: Galactose metabolism